A KEGG organism pathway
Organism: Achromobacter sp. 77 (Prokaryotes > Bacteria > Betaproteobacteria > Achromobacter)
Genes are placed on KEGG's reference pathway by orthology. The organism may not use every step.
Only part of this genome's gene assignments is listed here.

Genes
ppk1 (H4P35_19880): polyphosphate kinase 1 [K00937; EC 2.7.4.1]
pnp (H4P35_05045): polyribonucleotide nucleotidyltransferase [K00962; EC 2.7.7.8]
pcnB (H4P35_04040): polynucleotide adenylyltransferase PcnB [K00970; EC 2.7.7.19]
eno (H4P35_06270): phosphopyruvate hydratase [K01689; EC 4.2.1.11]
rho (H4P35_08500): transcription termination factor Rho [K03628]
recQ (H4P35_04400): DNA helicase RecQ [K03654; EC 5.6.2.4]
hfq (H4P35_08740): host factor-I protein [K03666]
dnaK (H4P35_04695): molecular chaperone DnaK [K04043]
groL (H4P35_22595): chaperonin GroEL [K04077; EC 5.6.1.7]
H4P35_05925: Rne\/Rng family ribonuclease [K08300; EC 3.1.26.12]
H4P35_00660: DEAD\/DEAH box helicase [K11927; EC 5.6.2.7]
H4P35_04540: DEAD\/DEAH box helicase [K11927; EC 5.6.2.7]
rnr (H4P35_08005): ribonuclease R [K12573; EC 3.1.13.1]
ppk2 (H4P35_13530): polyphosphate kinase 2 [K22468; EC 2.7.4.34]
ppk2 (H4P35_16715): polyphosphate kinase 2 [K22468; EC 2.7.4.34]

This pathway is RNA degradation - Achromobacter sp. 77.
KEGG pathway acho03018
Class: Genetic Information Processing > Folding, sorting and degradation
